AGORA2 Escherichia coli KTE108: Transport, periplasmatic (part 1 of 6)
Organism: Escherichia coli KTE108
1145 reactions.

1. 1,5-Diaminopentane diffusion extracellular to periplasm (15DAPtex)
   1,5-Diaminopentane [extracellular space] ⇌ 1,5-Diaminopentane [periplasm]

2. 1,5-Diaminopentane (cadaverine) export, periplasmatic (15DAPtpp)
   1,5-Diaminopentane [cytosol] → 1,5-Diaminopentane [periplasm]

3. 1-hydroxy S-ibuprofen-glucuronide diffusion extracellular to periplasm (1HIBUPGLU_Stex)
   1-hydroxy S-ibuprofen-glucuronide [extracellular space] ⇌ 1-hydroxy S-ibuprofen-glucuronide [periplasm]

4. Glucuronate transport in via proton symport (in),1-hydroxy S-ibuprofen-glucuronide, periplasmatic (1HIBUPGLU_St2pp)
   1-hydroxy S-ibuprofen-glucuronide [periplasm] + proton [periplasm] → 1-hydroxy S-ibuprofen-glucuronide [cytosol] + proton [cytosol]

5. beta-glucuronidase reaction product export,1-hydroxy S-ibuprofen, periplasmatic (1HIBUP_Stepp)
   1-hydroxy S-ibuprofen [cytosol] → 1-hydroxy S-ibuprofen [periplasm]

6. 1-hydroxy S-ibuprofen diffusion extracellular to periplasm (1HIBUP_Stex)
   1-hydroxy S-ibuprofen [extracellular space] ⇌ 1-hydroxy S-ibuprofen [periplasm]

7. 1-OH-midazolam-glucuronide diffusion extracellular to periplasm (1HMDGLUCtex)
   1-OH-midazolam-glucuronide [extracellular space] ⇌ 1-OH-midazolam-glucuronide [periplasm]

8. Glucuronate transport in via proton symport 1-OH-midazolam-glucuronide, periplasmatic (1HMDGLUCt2pp)
   1-OH-midazolam-glucuronide [periplasm] + proton [periplasm] → 1-OH-midazolam-glucuronide [cytosol] + proton [cytosol]

9. beta-glucuronidase reaction product export 1-OH-midazolam, periplasmatic (1OHMDZtepp)
   1-OH-midazolam [cytosol] → 1-OH-midazolam [periplasm]

10. 1-OH-midazolam diffusion extracellular to periplasm (1OHMDZtex)
   1-OH-midazolam [extracellular space] ⇌ 1-OH-midazolam [periplasm]

11. 2-Dehydro-3-deoxy-D-gluconate diffusion extracellular to periplasm (2DDGLCNtex)
   2-Dehydro-3-deoxy-D-gluconate [extracellular space] ⇌ 2-Dehydro-3-deoxy-D-gluconate [periplasm]

12. 2-dehydro-3-deoxy-D-gluconate transport via proton symport, reversible, periplasmatic (DDGLCNt2rpp)
   2-Dehydro-3-deoxy-D-gluconate [periplasm] + proton [periplasm] ⇌ 2-Dehydro-3-deoxy-D-gluconate [cytosol] + proton [cytosol]

13. 2-Demethylmenaquinone 8 diffusion extracellular to periplasm (2DMMQ8tex)
   2-Demethylmenaquinone 8 [extracellular space] ⇌ 2-Demethylmenaquinone 8 [periplasm]

14. 2-Demethylmenaquinone 8 uptake via ABC transporter, periplasmatic (2DMMQ8abcpp)
   2-Demethylmenaquinone 8 [periplasm] + ATP [cytosol] + Water [cytosol] → 2-Demethylmenaquinone 8 [cytosol] + ADP [cytosol] + proton [cytosol] + hydrogenphosphate [cytosol]

15. 2-hydroxy-atorvastatin-acyl-glucuronide diffusion extracellular to periplasm (2HATVACIDGLUCtex)
   2-hydroxy-atorvastatin-acyl-glucuronide [extracellular space] ⇌ 2-hydroxy-atorvastatin-acyl-glucuronide [periplasm]

16. Glucuronate transport in via proton symport 2-hydroxy-atorvastatin-acyl-glucuronide, periplasmatic (2HATVACIDGLUCt2pp)
   2-hydroxy-atorvastatin-acyl-glucuronide [periplasm] + proton [periplasm] → 2-hydroxy-atorvastatin-acyl-glucuronide [cytosol] + proton [cytosol]

17. beta-glucuronidase reaction product export 2-hydroxy-atorvastatin-acid / ortho-hydroxy-atorvastatin acid, periplasmatic (2HATVACIDtepp)
   2-hydroxy-atorvastatin-acid / ortho-hydroxy-atorvastatin acid [cytosol] → 2-hydroxy-atorvastatin-acid / ortho-hydroxy-atorvastatin acid [periplasm]

18. 2-hydroxy-atorvastatin-acid / ortho-hydroxy-atorvastatin acid diffusion extracellular to periplasm (2HATVACIDtex)
   2-hydroxy-atorvastatin-acid / ortho-hydroxy-atorvastatin acid [extracellular space] ⇌ 2-hydroxy-atorvastatin-acid / ortho-hydroxy-atorvastatin acid [periplasm]

19. 2-hydroxy-atorvastatin-lactone-glucuronide diffusion extracellular to periplasm (2HATVLACGLUCtex)
   2-hydroxy-atorvastatin-lactone-glucuronide [extracellular space] ⇌ 2-hydroxy-atorvastatin-lactone-glucuronide [periplasm]

20. Glucuronate transport in via proton symport 2-hydroxy-atorvastatin-lactone-glucuronide, periplasmatic (2HATVLACGLUCt2pp)
   2-hydroxy-atorvastatin-lactone-glucuronide [periplasm] + proton [periplasm] → 2-hydroxy-atorvastatin-lactone-glucuronide [cytosol] + proton [cytosol]

21. beta-glucuronidase reaction product export 2-hydroxy-atorvastatin-lactone / ortho-hydroxy-atorvastatin lactone, periplasmatic (2HATVLACtepp)
   2-hydroxy-atorvastatin-lactone / ortho-hydroxy-atorvastatin lactone [cytosol] → 2-hydroxy-atorvastatin-lactone / ortho-hydroxy-atorvastatin lactone [periplasm]

22. 2-hydroxy-atorvastatin-lactone / ortho-hydroxy-atorvastatin lactone diffusion extracellular to periplasm (2HATVLACtex)
   2-hydroxy-atorvastatin-lactone / ortho-hydroxy-atorvastatin lactone [extracellular space] ⇌ 2-hydroxy-atorvastatin-lactone / ortho-hydroxy-atorvastatin lactone [periplasm]

23. 2-hydroxy S-ibuprofen-glucuronide diffusion extracellular to periplasm (2HIBUPGLU_Stex)
   2-hydroxy S-ibuprofen-glucuronide [extracellular space] ⇌ 2-hydroxy S-ibuprofen-glucuronide [periplasm]

24. Glucuronate transport in via proton symport (in),2-hydroxy S-ibuprofen-glucuronide, periplasmatic (2HIBUPGLU_St2pp)
   2-hydroxy S-ibuprofen-glucuronide [periplasm] + proton [periplasm] → 2-hydroxy S-ibuprofen-glucuronide [cytosol] + proton [cytosol]

25. beta-glucuronidase reaction product export,2-hydroxy-S-ibuprofen, periplasmatic (2HIBUP_Stepp)
   2-hydroxy-S-ibuprofen [cytosol] → 2-hydroxy-S-ibuprofen [periplasm]

26. 2-hydroxy-S-ibuprofen diffusion extracellular to periplasm (2HIBUP_Stex)
   2-hydroxy-S-ibuprofen [extracellular space] ⇌ 2-hydroxy-S-ibuprofen [periplasm]

27. 2-Oxobutanoate diffusion extracellular to periplasm (2OBUTtex)
   2-Oxobutanoate [extracellular space] ⇌ 2-Oxobutanoate [periplasm]

28. 2-Oxobutanoate transport via proton symport, reversible, periplasmatic (2OBUTt2rpp)
   2-Oxobutanoate [periplasm] + proton [periplasm] ⇌ 2-Oxobutanoate [cytosol] + proton [cytosol]

29. 2-Hydroxy Carbamazepine Glucuronide diffusion extracellular to periplasm (2OH_CBZ_GLCtex)
   2-Hydroxy Carbamazepine Glucuronide [extracellular space] ⇌ 2-Hydroxy Carbamazepine Glucuronide [periplasm]

30. Glucuronate transport in via proton symport 2-Hydroxy Carbamazepine Glucuronide, periplasmatic (2OH_CBZ_GLCt2pp)
   2-Hydroxy Carbamazepine Glucuronide [periplasm] + proton [periplasm] → 2-Hydroxy Carbamazepine Glucuronide [cytosol] + proton [cytosol]

31. beta-glucuronidase reaction product export 2-Hydroxycarbamazepine, periplasmatic (2OH_CBZtepp)
   2-Hydroxycarbamazepine [cytosol] → 2-Hydroxycarbamazepine [periplasm]

32. 2-Hydroxycarbamazepine diffusion extracellular to periplasm (2OH_CBZtex)
   2-Hydroxycarbamazepine [extracellular space] ⇌ 2-Hydroxycarbamazepine [periplasm]

33. 2-Hydroxymetronidazole Glucuronide diffusion extracellular to periplasm (2OH_MTZ_GLCtex)
   2-Hydroxymetronidazole Glucuronide [extracellular space] ⇌ 2-Hydroxymetronidazole Glucuronide [periplasm]

34. Glucuronate transport in via proton symport 2-Hydroxymetronidazole Glucuronide, periplasmatic (2OH_MTZ_GLCt2pp)
   2-Hydroxymetronidazole Glucuronide [periplasm] + proton [periplasm] → 2-Hydroxymetronidazole Glucuronide [cytosol] + proton [cytosol]

35. beta-glucuronidase reaction product export 2-Hydroxymetronidazole, periplasmatic (2OH_MTZtepp)
   2-Hydroxymetronidazole [cytosol] → 2-Hydroxymetronidazole [periplasm]

36. 2-Hydroxymetronidazole diffusion extracellular to periplasm (2OH_MTZtex)
   2-Hydroxymetronidazole [extracellular space] ⇌ 2-Hydroxymetronidazole [periplasm]

37. L-dopa diffusion extracellular to periplasm (34DHPHEtex)
   L-dopa [extracellular space] ⇌ L-dopa [periplasm]

38. L-Dopa/Dopamine antiport, periplasmatic (DOPA34DHPHEtpp)
   L-dopa [periplasm] + Dopamine [cytosol] ⇌ L-dopa [cytosol] + Dopamine [periplasm]

39. Dopamine diffusion extracellular to periplasm (DOPAtex)
   Dopamine [extracellular space] ⇌ Dopamine [periplasm]

40. 3-hydroxy S-ibuprofen-glucuronide diffusion extracellular to periplasm (3HIBUPGLU_Stex)
   3-hydroxy S-ibuprofen-glucuronide [extracellular space] ⇌ 3-hydroxy S-ibuprofen-glucuronide [periplasm]

41. Glucuronate transport in via proton symport (in),3-hydroxy S-ibuprofen-glucuronide, periplasmatic (3HIBUPGLU_St2pp)
   3-hydroxy S-ibuprofen-glucuronide [periplasm] + proton [periplasm] → 3-hydroxy S-ibuprofen-glucuronide [cytosol] + proton [cytosol]

42. beta-glucuronidase reaction product export,3-hydroxy S-ibuprofen, periplasmatic (3HIBUP_Stepp)
   3-hydroxy S-ibuprofen [cytosol] → 3-hydroxy S-ibuprofen [periplasm]

43. 3-hydroxy S-ibuprofen diffusion extracellular to periplasm (3HIBUP_Stex)
   3-hydroxy S-ibuprofen [extracellular space] ⇌ 3-hydroxy S-ibuprofen [periplasm]

44. beta-glucuronidase reaction product export 3-methoxy-acetaminophen, periplasmatic (3MEACMPtepp)
   3-methoxy-acetaminophen [cytosol] → 3-methoxy-acetaminophen [periplasm]

45. 3-methoxy-acetaminophen diffusion extracellular to periplasm (3MEACMPtex)
   3-methoxy-acetaminophen [extracellular space] ⇌ 3-methoxy-acetaminophen [periplasm]

46. 3-Hydroxy Carbamazepine Glucuronide diffusion extracellular to periplasm (3OH_CBZ_GLCtex)
   3-Hydroxy Carbamazepine Glucuronide [extracellular space] ⇌ 3-Hydroxy Carbamazepine Glucuronide [periplasm]

47. Glucuronate transport in via proton symport 3-Hydroxy Carbamazepine Glucuronide, periplasmatic (3OH_CBZ_GLCt2pp)
   3-Hydroxy Carbamazepine Glucuronide [periplasm] + proton [periplasm] → 3-Hydroxy Carbamazepine Glucuronide [cytosol] + proton [cytosol]

48. beta-glucuronidase reaction product export 3-Hydroxycarbamazepine, periplasmatic (3OH_CBZtepp)
   3-Hydroxycarbamazepine [cytosol] → 3-Hydroxycarbamazepine [periplasm]

49. 3-Hydroxycarbamazepine diffusion extracellular to periplasm (3OH_CBZtex)
   3-Hydroxycarbamazepine [extracellular space] ⇌ 3-Hydroxycarbamazepine [periplasm]

50. 3-Hydroxydesloratadine Glucuronide diffusion extracellular to periplasm (3OH_DLOR_GLCtex)
   3-Hydroxydesloratadine Glucuronide [extracellular space] ⇌ 3-Hydroxydesloratadine Glucuronide [periplasm]

51. Glucuronate transport in via proton symport 3-Hydroxydesloratadine Glucuronide, periplasmatic (3OH_DLOR_GLCt2pp)
   3-Hydroxydesloratadine Glucuronide [periplasm] + proton [periplasm] → 3-Hydroxydesloratadine Glucuronide [cytosol] + proton [cytosol]

52. beta-glucuronidase reaction product export 3-Hydroxydesloratadine, periplasmatic (3OH_DLORtepp)
   3-Hydroxydesloratadine [cytosol] → 3-Hydroxydesloratadine [periplasm]

53. 3-Hydroxydesloratadine diffusion extracellular to periplasm (3OH_DLORtex)
   3-Hydroxydesloratadine [extracellular space] ⇌ 3-Hydroxydesloratadine [periplasm]

54. 3-Hydroxy N-Desethylamiodarone Glucuronide (3-Hydroxy_MDEA_Glc) (M15) diffusion extracellular to periplasm (3OH_MDEA_GLCtex)
   3-Hydroxy N-Desethylamiodarone Glucuronide (3-Hydroxy_MDEA_Glc) (M15) [extracellular space] ⇌ 3-Hydroxy N-Desethylamiodarone Glucuronide (3-Hydroxy_MDEA_Glc) (M15) [periplasm]

55. Glucuronate transport in via proton symport 3-Hydroxy N-Desethylamiodarone Glucuronide (3-Hydroxy_MDEA_Glc) (M15), periplasmatic (3OH_MDEA_GLCt2pp)
   3-Hydroxy N-Desethylamiodarone Glucuronide (3-Hydroxy_MDEA_Glc) (M15) [periplasm] + proton [periplasm] → 3-Hydroxy N-Desethylamiodarone Glucuronide (3-Hydroxy_MDEA_Glc) (M15) [cytosol] + proton [cytosol]

56. beta-glucuronidase reaction product export 3-Hydroxy N-Desethylamiodarone (3-Hydroxy_MDEA) (M8), periplasmatic (3OH_MDEAtepp)
   3-Hydroxy N-Desethylamiodarone (3-Hydroxy_MDEA) (M8) [cytosol] → 3-Hydroxy N-Desethylamiodarone (3-Hydroxy_MDEA) (M8) [periplasm]

57. 3-Hydroxy N-Desethylamiodarone (3-Hydroxy_MDEA) (M8) diffusion extracellular to periplasm (3OH_MDEAtex)
   3-Hydroxy N-Desethylamiodarone (3-Hydroxy_MDEA) (M8) [extracellular space] ⇌ 3-Hydroxy N-Desethylamiodarone (3-Hydroxy_MDEA) (M8) [periplasm]

58. 3-Hydroxymorphinan O-Glucuronide diffusion extracellular to periplasm (3OH_MXN_GLCtex)
   3-Hydroxymorphinan O-Glucuronide [extracellular space] ⇌ 3-Hydroxymorphinan O-Glucuronide [periplasm]

59. Glucuronate transport in via proton symport 3-Hydroxymorphinan O-Glucuronide, periplasmatic (3OH_MXN_GLCt2pp)
   3-Hydroxymorphinan O-Glucuronide [periplasm] + proton [periplasm] → 3-Hydroxymorphinan O-Glucuronide [cytosol] + proton [cytosol]

60. beta-glucuronidase reaction product export 3-Hydroxymorphinan, periplasmatic (3OH_MXNtepp)
   3-Hydroxymorphinan [cytosol] → 3-Hydroxymorphinan [periplasm]

61. 3-Hydroxymorphinan diffusion extracellular to periplasm (3OH_MXNtex)
   3-Hydroxymorphinan [extracellular space] ⇌ 3-Hydroxymorphinan [periplasm]

62. 4-Aminobutanoate diffusion extracellular to periplasm (4ABUTtex)
   4-Aminobutanoate [extracellular space] ⇌ 4-Aminobutanoate [periplasm]

63. 4-aminobutyrate reversible transport in via proton symport, irreversible, periplasmatic (ABUTt2pp)
   4-Aminobutanoate [periplasm] + proton [periplasm] → 4-Aminobutanoate [cytosol] + proton [cytosol]

64. 4-aminobutyrate/glutamate antiport, periplasmatic (GLUABUTt7pp)
   4-Aminobutanoate [cytosol] + L-glutamate [periplasm] ⇌ 4-Aminobutanoate [periplasm] + L-glutamate [cytosol]

65. 4-Aminobenzoate diffusion extracellular to periplasm (4ABZtex)
   4-Aminobenzoate [extracellular space] ⇌ 4-Aminobenzoate [periplasm]

66. 4-aminobenzoic acid transport via proton symport, periplasmatic (4ABZt2pp)
   4-Aminobenzoate [periplasm] + proton [periplasm] → 4-Aminobenzoate [cytosol] + proton [cytosol]

67. 4-Dehydroxytempol 1-O-Glucuronide diffusion extracellular to periplasm (4DH_TPNO_1GLCtex)
   4-Dehydroxytempol 1-O-Glucuronide [extracellular space] ⇌ 4-Dehydroxytempol 1-O-Glucuronide [periplasm]

68. Glucuronate transport in via proton symport 4-Dehydroxytempol 1-O-Glucuronide, periplasmatic (4DH_TPNO_1GLCt2pp)
   4-Dehydroxytempol 1-O-Glucuronide [periplasm] + proton [periplasm] → 4-Dehydroxytempol 1-O-Glucuronide [cytosol] + proton [cytosol]

69. beta-glucuronidase reaction product export 4-Dehydroxytempol, periplasmatic (4DH_TPNOtepp)
   4-Dehydroxytempol [cytosol] → 4-Dehydroxytempol [periplasm]

70. 4-Dehydroxytempol diffusion extracellular to periplasm (4DH_TPNOtex)
   4-Dehydroxytempol [extracellular space] ⇌ 4-Dehydroxytempol [periplasm]

71. 4-OH-midazolam-glucuronide diffusion extracellular to periplasm (4HMDGLUCtex)
   4-OH-midazolam-glucuronide [extracellular space] ⇌ 4-OH-midazolam-glucuronide [periplasm]

72. Glucuronate transport in via proton symport 4-OH-midazolam-glucuronide, periplasmatic (4HMDGLUCt2pp)
   4-OH-midazolam-glucuronide [periplasm] + proton [periplasm] → 4-OH-midazolam-glucuronide [cytosol] + proton [cytosol]

73. beta-glucuronidase reaction product export 4-OH-midazolam, periplasmatic (4OHMDZtepp)
   4-OH-midazolam [cytosol] → 4-OH-midazolam [periplasm]

74. 4-OH-midazolam diffusion extracellular to periplasm (4OHMDZtex)
   4-OH-midazolam [extracellular space] ⇌ 4-OH-midazolam [periplasm]

75. 4-Hydroxydiclofenac Glucuronide diffusion extracellular to periplasm (4OH_DCF_GLCtex)
   4-Hydroxydiclofenac Glucuronide [extracellular space] ⇌ 4-Hydroxydiclofenac Glucuronide [periplasm]

76. Glucuronate transport in via proton symport 4-Hydroxydiclofenac Glucuronide, periplasmatic (4OH_DCF_GLCt2pp)
   4-Hydroxydiclofenac Glucuronide [periplasm] + proton [periplasm] → 4-Hydroxydiclofenac Glucuronide [cytosol] + proton [cytosol]

77. beta-glucuronidase reaction product export 4-Hydroxydiclofenac, periplasmatic (4OH_DCFtepp)
   4-Hydroxydiclofenac [cytosol] → 4-Hydroxydiclofenac [periplasm]

78. 4-Hydroxydiclofenac diffusion extracellular to periplasm (4OH_DCFtex)
   4-Hydroxydiclofenac [extracellular space] ⇌ 4-Hydroxydiclofenac [periplasm]

79. 4-Hydroxybenzyl Ketoprofen Glucuronide diffusion extracellular to periplasm (4OH_KP_GLCtex)
   4-Hydroxybenzyl Ketoprofen Glucuronide [extracellular space] ⇌ 4-Hydroxybenzyl Ketoprofen Glucuronide [periplasm]

80. Glucuronate transport in via proton symport 4-Hydroxybenzyl Ketoprofen Glucuronide, periplasmatic (4OH_KP_GLCt2pp)
   4-Hydroxybenzyl Ketoprofen Glucuronide [periplasm] + proton [periplasm] → 4-Hydroxybenzyl Ketoprofen Glucuronide [cytosol] + proton [cytosol]

81. beta-glucuronidase reaction product export 4-Hydroxybenzyl Ketoprofen, periplasmatic (4OH_KPtepp)
   4-Hydroxybenzyl Ketoprofen [cytosol] → 4-Hydroxybenzyl Ketoprofen [periplasm]

82. 4-Hydroxybenzyl Ketoprofen diffusion extracellular to periplasm (4OH_KPtex)
   4-Hydroxybenzyl Ketoprofen [extracellular space] ⇌ 4-Hydroxybenzyl Ketoprofen [periplasm]

83. 4-Hydroxy Levamisole Glucuronide diffusion extracellular to periplasm (4OH_LEVOLE_GLCtex)
   4-Hydroxy Levamisole Glucuronide [extracellular space] ⇌ 4-Hydroxy Levamisole Glucuronide [periplasm]

84. Glucuronate transport in via proton symport 4-Hydroxy Levamisole Glucuronide, periplasmatic (4OH_LEVOLE_GLCt2pp)
   4-Hydroxy Levamisole Glucuronide [periplasm] + proton [periplasm] → 4-Hydroxy Levamisole Glucuronide [cytosol] + proton [cytosol]

85. beta-glucuronidase reaction product export 4-Hydroxy Levamisole (M1), periplasmatic (4OH_LEVOLEtepp)
   4-Hydroxy Levamisole (M1) [cytosol] → 4-Hydroxy Levamisole (M1) [periplasm]

86. 4-Hydroxy Levamisole (M1) diffusion extracellular to periplasm (4OH_LEVOLEtex)
   4-Hydroxy Levamisole (M1) [extracellular space] ⇌ 4-Hydroxy Levamisole (M1) [periplasm]

87. 4-Hydroxymethamphetamine Glucuronide diffusion extracellular to periplasm (4OH_METH_GLCtex)
   4-Hydroxymethamphetamine Glucuronide [extracellular space] ⇌ 4-Hydroxymethamphetamine Glucuronide [periplasm]

88. Glucuronate transport in via proton symport 4-Hydroxymethamphetamine Glucuronide, periplasmatic (4OH_METH_GLCt2pp)
   4-Hydroxymethamphetamine Glucuronide [periplasm] + proton [periplasm] → 4-Hydroxymethamphetamine Glucuronide [cytosol] + proton [cytosol]

89. beta-glucuronidase reaction product export 4-Hydroxymethamphetamine, periplasmatic (4OH_METHtepp)
   4-Hydroxymethamphetamine [cytosol] → 4-Hydroxymethamphetamine [periplasm]

90. 4-Hydroxymethamphetamine diffusion extracellular to periplasm (4OH_METHtex)
   4-Hydroxymethamphetamine [extracellular space] ⇌ 4-Hydroxymethamphetamine [periplasm]

91. 4-Hydroxypropranolol Glucuronide diffusion extracellular to periplasm (4OH_PROPL_GLCtex)
   4-Hydroxypropranolol Glucuronide [extracellular space] ⇌ 4-Hydroxypropranolol Glucuronide [periplasm]

92. Glucuronate transport in via proton symport 4-Hydroxypropranolol Glucuronide, periplasmatic (4OH_PROPL_GLCt2pp)
   4-Hydroxypropranolol Glucuronide [periplasm] + proton [periplasm] → 4-Hydroxypropranolol Glucuronide [cytosol] + proton [cytosol]

93. beta-glucuronidase reaction product export 4-Hydroxypropanolol, periplasmatic (4OH_PROPLtepp)
   4-Hydroxypropanolol [cytosol] → 4-Hydroxypropanolol [periplasm]

94. 4-Hydroxypropanolol diffusion extracellular to periplasm (4OH_PROPLtex)
   4-Hydroxypropanolol [extracellular space] ⇌ 4-Hydroxypropanolol [periplasm]

95. 4-Hydroxy Triazolam Glucuronide diffusion extracellular to periplasm (4OH_TRZ_GLCtex)
   4-Hydroxy Triazolam Glucuronide [extracellular space] ⇌ 4-Hydroxy Triazolam Glucuronide [periplasm]

96. Glucuronate transport in via proton symport 4-Hydroxy Triazolam Glucuronide, periplasmatic (4OH_TRZ_GLCt2pp)
   4-Hydroxy Triazolam Glucuronide [periplasm] + proton [periplasm] → 4-Hydroxy Triazolam Glucuronide [cytosol] + proton [cytosol]

97. beta-glucuronidase reaction product export 4-Hydroxytriazolam, periplasmatic (4OH_TRZtepp)
   4-Hydroxytriazolam [cytosol] → 4-Hydroxytriazolam [periplasm]

98. 4-Hydroxytriazolam diffusion extracellular to periplasm (4OH_TRZtex)
   4-Hydroxytriazolam [extracellular space] ⇌ 4-Hydroxytriazolam [periplasm]

99. 4-Hydroxyvoriconazole Glucuronide diffusion extracellular to periplasm (4OH_VCZ_GLCtex)
   4-Hydroxyvoriconazole Glucuronide [extracellular space] ⇌ 4-Hydroxyvoriconazole Glucuronide [periplasm]

100. Glucuronate transport in via proton symport 4-Hydroxyvoriconazole Glucuronide, periplasmatic (4OH_VCZ_GLCt2pp)
   4-Hydroxyvoriconazole Glucuronide [periplasm] + proton [periplasm] → 4-Hydroxyvoriconazole Glucuronide [cytosol] + proton [cytosol]

101. beta-glucuronidase reaction product export 4-Hydroxyvoriconazole, periplasmatic (4OH_VCZtepp)
   4-Hydroxyvoriconazole [cytosol] → 4-Hydroxyvoriconazole [periplasm]

102. 4-Hydroxyvoriconazole diffusion extracellular to periplasm (4OH_VCZtex)
   4-Hydroxyvoriconazole [extracellular space] ⇌ 4-Hydroxyvoriconazole [periplasm]

103. 5-aminosalicylic acid (Mesalamine) diffusion extracellular to periplasm (5ASAtex)
   5-Aminosalicylic Acid (Mesalamine) [extracellular space] ⇌ 5-Aminosalicylic Acid (Mesalamine) [periplasm]

104. 5-aminosalicylic acid permease, periplasmatic (5ASAppp)
   5-Aminosalicylic Acid (Mesalamine) [periplasm] ⇌ 5-Aminosalicylic Acid (Mesalamine) [cytosol]

105. 5-Fluorouracil diffusion extracellular to periplasm (5FURAtex)
   5-Fluorouracil [extracellular space] ⇌ 5-Fluorouracil [periplasm]

106. 5-Fluorouracil transport via Faciliated Diffusion, periplasmatic (5FURAtpp)
   5-Fluorouracil [periplasm] ⇌ 5-Fluorouracil [cytosol]

107. 5-Methyltetrahydrofolate diffusion extracellular to periplasm (5MTHFtex)
   5-Methyltetrahydrofolate [extracellular space] ⇌ 5-Methyltetrahydrofolate [periplasm]

108. 5-hydroxy-fluvastatin-glucuronide diffusion extracellular to periplasm (5OHFVSGLUtex)
   5-hydroxy-fluvastatin-glucuronide [extracellular space] ⇌ 5-hydroxy-fluvastatin-glucuronide [periplasm]

109. Glucuronate transport in via proton symport 5-hydroxy-fluvastatin-glucuronide, periplasmatic (5OHFVSGLUt2pp)
   5-hydroxy-fluvastatin-glucuronide [periplasm] + proton [periplasm] → 5-hydroxy-fluvastatin-glucuronide [cytosol] + proton [cytosol]

110. beta-glucuronidase reaction product export 5-hydroxy-fluvastatin, periplasmatic (5OHFVStepp)
   5-hydroxy-fluvastatin [cytosol] → 5-hydroxy-fluvastatin [periplasm]

111. 5-hydroxy-fluvastatin diffusion extracellular to periplasm (5OHFVStex)
   5-hydroxy-fluvastatin [extracellular space] ⇌ 5-hydroxy-fluvastatin [periplasm]

112. 5-Hydroxy-Sulfapyridine-O-Glucuronide diffusion extracellular to periplasm (5OH_SULFP_GLCtex)
   5-Hydroxy-Sulfapyridine-O-Glucuronide [extracellular space] ⇌ 5-Hydroxy-Sulfapyridine-O-Glucuronide [periplasm]

113. Glucuronate transport in via proton symport 5-Hydroxy-Sulfapyridine-O-Glucuronide, periplasmatic (5OH_SULFP_GLCt2pp)
   5-Hydroxy-Sulfapyridine-O-Glucuronide [periplasm] + proton [periplasm] → 5-Hydroxy-Sulfapyridine-O-Glucuronide [cytosol] + proton [cytosol]

114. beta-glucuronidase reaction product export 5-Hydroxy-Sulfapyridine, periplasmatic (5OH_SULFPtepp)
   5-Hydroxy-Sulfapyridine [cytosol] → 5-Hydroxy-Sulfapyridine [periplasm]

115. 5-Hydroxy-Sulfapyridine diffusion extracellular to periplasm (5OH_SULFPtex)
   5-Hydroxy-Sulfapyridine [extracellular space] ⇌ 5-Hydroxy-Sulfapyridine [periplasm]

116. 6-beta-OH-gliclazide-glucuronide diffusion extracellular to periplasm (6BHGLZGLCtex)
   6-beta-OH-gliclazide-glucuronide [extracellular space] ⇌ 6-beta-OH-gliclazide-glucuronide [periplasm]

117. Glucuronate transport in via proton symport 6-beta-OH-gliclazide-glucuronide, periplasmatic (6BHGLZGLCt2pp)
   6-beta-OH-gliclazide-glucuronide [periplasm] + proton [periplasm] → 6-beta-OH-gliclazide-glucuronide [cytosol] + proton [cytosol]

118. beta-glucuronidase reaction product export 6-beta-OH-gliclazide, periplasmatic (6BHGLZtepp)
   6-beta-OH-gliclazide [cytosol] → 6-beta-OH-gliclazide [periplasm]

119. 6-beta-OH-gliclazide diffusion extracellular to periplasm (6BHGLZtex)
   6-beta-OH-gliclazide [extracellular space] ⇌ 6-beta-OH-gliclazide [periplasm]

120. 6-hydroxy-fluvastatin-glucuronide diffusion extracellular to periplasm (6OHFVSGLUtex)
   6-hydroxy-fluvastatin-glucuronide [extracellular space] ⇌ 6-hydroxy-fluvastatin-glucuronide [periplasm]

121. Glucuronate transport in via proton symport 6-hydroxy-fluvastatin-glucuronide, periplasmatic (6OHFVSGLUt2pp)
   6-hydroxy-fluvastatin-glucuronide [periplasm] + proton [periplasm] → 6-hydroxy-fluvastatin-glucuronide [cytosol] + proton [cytosol]

122. beta-glucuronidase reaction product export 6-hydroxy-fluvastatin, periplasmatic (6OHFVStepp)
   6-hydroxy-fluvastatin [cytosol] → 6-hydroxy-fluvastatin [periplasm]

123. 6-hydroxy-fluvastatin diffusion extracellular to periplasm (6OHFVStex)
   6-hydroxy-fluvastatin [extracellular space] ⇌ 6-hydroxy-fluvastatin [periplasm]

124. 7-Aminoclonazepam diffusion extracellular to periplasm (7A_CZPtex)
   7-Aminoclonazepam [extracellular space] ⇌ 7-Aminoclonazepam [periplasm]

125. 7-beta-OH-gliclazide-glucuronide diffusion extracellular to periplasm (7BHGLZGLCtex)
   7-beta-OH-gliclazide-glucuronide [extracellular space] ⇌ 7-beta-OH-gliclazide-glucuronide [periplasm]

126. Glucuronate transport in via proton symport (in),7-beta-OH-gliclazide-glucuronide, periplasmatic (7BHGLZGLCt2pp)
   7-beta-OH-gliclazide-glucuronide [periplasm] + proton [periplasm] → 7-beta-OH-gliclazide-glucuronide [cytosol] + proton [cytosol]

127. beta-glucuronidase reaction product export,7-beta-OH-gliclazide, periplasmatic (7BHGLZtepp)
   7-beta-OH-gliclazide [cytosol] → 7-beta-OH-gliclazide [periplasm]

128. 7-beta-OH-gliclazide diffusion extracellular to periplasm (7BHGLZtex)
   7-beta-OH-gliclazide [extracellular space] ⇌ 7-beta-OH-gliclazide [periplasm]

129. 7-Dehydrochenodeoxycholate diffusion extracellular to periplasm (7DHCDCHOLtex)
   7-Dehydrochenodeoxycholate [extracellular space] ⇌ 7-Dehydrochenodeoxycholate [periplasm]

130. 3alpha,12alpha-Dihydroxy-7-oxo-5beta-cholanate diffusion extracellular to periplasm (7OCHOLATEtex)
   3alpha,12alpha-Dihydroxy-7-oxo-5beta-cholanate [extracellular space] ⇌ 3alpha,12alpha-Dihydroxy-7-oxo-5beta-cholanate [periplasm]

131. Bile acid transport, 7-Dehydrocholate, periplasmatic (BIACt4pp)
   3alpha,12alpha-Dihydroxy-7-oxo-5beta-cholanate [periplasm] + proton [periplasm] ⇌ 3alpha,12alpha-Dihydroxy-7-oxo-5beta-cholanate [cytosol] + proton [cytosol]

132. 7-hydroxy-Efavirenz Glucuronide diffusion extracellular to periplasm (7OH_EFV_GLCtex)
   7-hydroxy-Efavirenz Glucuronide [extracellular space] ⇌ 7-hydroxy-Efavirenz Glucuronide [periplasm]

133. Glucuronate transport in via proton symport 7-hydroxy-Efavirenz Glucuronide, periplasmatic (7OH_EFV_GLCt2pp)
   7-hydroxy-Efavirenz Glucuronide [periplasm] + proton [periplasm] → 7-hydroxy-Efavirenz Glucuronide [cytosol] + proton [cytosol]

134. beta-glucuronidase reaction product export 7-hydroxy-Efavirenz, periplasmatic (7OH_EFVtepp)
   7-hydroxy-Efavirenz [cytosol] → 7-hydroxy-Efavirenz [periplasm]

135. 7-hydroxy-Efavirenz diffusion extracellular to periplasm (7OH_EFVtex)
   7-hydroxy-Efavirenz [extracellular space] ⇌ 7-hydroxy-Efavirenz [periplasm]

136. 8,14-Dihydroxyefavirenz Glucuronide diffusion extracellular to periplasm (814DIOH_EFV_GLCtex)
   8,14-Dihydroxyefavirenz Glucuronide [extracellular space] ⇌ 8,14-Dihydroxyefavirenz Glucuronide [periplasm]

137. Glucuronate transport in via proton symport 8 14-Dihydroxyefavirenz Glucuronide, periplasmatic (814DIOH_EFV_GLCt2pp)
   8,14-Dihydroxyefavirenz Glucuronide [periplasm] + proton [periplasm] → 8,14-Dihydroxyefavirenz Glucuronide [cytosol] + proton [cytosol]

138. beta-glucuronidase reaction product export 8 14-Dihydroxyefavirenz, periplasmatic (814DIOH_EFVtepp)
   8,14-Dihydroxyefavirenz [cytosol] → 8,14-Dihydroxyefavirenz [periplasm]

139. 8,14-Dihydroxyefavirenz diffusion extracellular to periplasm (814DIOH_EFVtex)
   8,14-Dihydroxyefavirenz [extracellular space] ⇌ 8,14-Dihydroxyefavirenz [periplasm]

140. 8-hydroxy-Efavirenz Glucuronide diffusion extracellular to periplasm (8OH_EFV_GLCtex)
   8-hydroxy-Efavirenz Glucuronide [extracellular space] ⇌ 8-hydroxy-Efavirenz Glucuronide [periplasm]

141. Glucuronate transport in via proton symport 8-hydroxy-Efavirenz Glucuronide, periplasmatic (8OH_EFV_GLCt2pp)
   8-hydroxy-Efavirenz Glucuronide [periplasm] + proton [periplasm] → 8-hydroxy-Efavirenz Glucuronide [cytosol] + proton [cytosol]

142. beta-glucuronidase reaction product export 8-hydroxy-Efavirenz, periplasmatic (8OH_EFVtepp)
   8-hydroxy-Efavirenz [cytosol] → 8-hydroxy-Efavirenz [periplasm]

143. 8-hydroxy-Efavirenz diffusion extracellular to periplasm (8OH_EFVtex)
   8-hydroxy-Efavirenz [extracellular space] ⇌ 8-hydroxy-Efavirenz [periplasm]

144. N-Acetyl-5-Aminosalicylic Acid permease, periplasmatic (AC5ASAppp)
   N-Acetyl-5-Aminosalicylic Acid [cytosol] ⇌ N-Acetyl-5-Aminosalicylic Acid [periplasm]

145. N-Acetyl-5-Aminosalicylic Acid diffusion extracellular to periplasm (AC5ASAtex)
   N-Acetyl-5-Aminosalicylic Acid [extracellular space] ⇌ N-Acetyl-5-Aminosalicylic Acid [periplasm]

146. acetoacetate diffusion extracellular to periplasm (ACACtex)
   Acetoacetate [extracellular space] ⇌ Acetoacetate [periplasm]

147. Acetoacetate Transport via Proton Symport, periplasmatic (ACACt2pp)
   Acetoacetate [periplasm] + proton [periplasm] ⇌ Acetoacetate [cytosol] + proton [cytosol]

148. acetaldehyde diffusion extracellular to periplasm (ACALDtex)
   Acetaldehyde [extracellular space] ⇌ Acetaldehyde [periplasm]

149. Acetaldehyde Reversible Transport, periplasmatic (ACALDtpp)
   Acetaldehyde [periplasm] ⇌ Acetaldehyde [cytosol]

150. N-acetyl-D-glucosamine diffusion extracellular to periplasm (ACGAMtex)
   N-acetyl-D-glucosamine [extracellular space] ⇌ N-acetyl-D-glucosamine [periplasm]

151. N-Acetyl-D-glucosamine transport via PEP:Pyr PTS, periplasmatic (ACGAptspp)
   N-acetyl-D-glucosamine [periplasm] + Phosphoenolpyruvate [cytosol] → N-acetyl-D-glucosamine 6-phosphate(2-) [cytosol] + Pyruvate [cytosol]

152. N-Acetylisoniazid permease, periplasmatic (ACISNZDppp)
   N-Acetylisoniazid [cytosol] ⇌ N-Acetylisoniazid [periplasm]

153. N-Acetylisoniazid diffusion extracellular to periplasm (ACISNZDtex)
   N-Acetylisoniazid [extracellular space] ⇌ N-Acetylisoniazid [periplasm]

154. Acetaminophen glucuronide diffusion extracellular to periplasm (ACMPGLUtex)
   Acetaminophen glucuronide [extracellular space] ⇌ Acetaminophen glucuronide [periplasm]

155. Glucuronate transport in via proton symport Acetaminophen glucuronide, periplasmatic (ACMPGLUt2pp)
   Acetaminophen glucuronide [periplasm] + proton [periplasm] → Acetaminophen glucuronide [cytosol] + proton [cytosol]

156. Acetaminophen Glucuronide diffusion extracellular to periplasm (ACMP_GLCtex)
   Acetaminophen Glucuronide [extracellular space] ⇌ Acetaminophen Glucuronide [periplasm]

157. Glucuronate transport in via proton symport Acetaminophen Glucuronide, periplasmatic (ACMP_GLCt2pp)
   Acetaminophen Glucuronide [periplasm] + proton [periplasm] → Acetaminophen Glucuronide [cytosol] + proton [cytosol]

158. beta-glucuronidase reaction product export Acetaminophen, periplasmatic (ACMPtepp)
   acetaminophen/ paracetamol [cytosol] → acetaminophen/ paracetamol [periplasm]

159. acetaminophen/ paracetamol diffusion extracellular to periplasm (ACMPtex)
   acetaminophen/ paracetamol [extracellular space] ⇌ acetaminophen/ paracetamol [periplasm]

160. Acetyl 4-Aminobenzoylglycine Glucuronide diffusion extracellular to periplasm (AC_AMN_B_GLY_GLCtex)
   Acetyl 4-Aminobenzoylglycine Glucuronide [extracellular space] ⇌ Acetyl 4-Aminobenzoylglycine Glucuronide [periplasm]

161. Glucuronate transport in via proton symport Acetyl 4-Aminobenzoylglycine Glucuronide, periplasmatic (AC_AMN_B_GLY_GLCt2pp)
   Acetyl 4-Aminobenzoylglycine Glucuronide [periplasm] + proton [periplasm] → Acetyl 4-Aminobenzoylglycine Glucuronide [cytosol] + proton [cytosol]

162. beta-glucuronidase reaction product export Acetyl 4-Aminobenzoylglycine, periplasmatic (AC_AMN_B_GLYtepp)
   Acetyl 4-Aminobenzoylglycine [cytosol] → Acetyl 4-Aminobenzoylglycine [periplasm]

163. Acetyl 4-Aminobenzoylglycine diffusion extracellular to periplasm (AC_AMN_B_GLYtex)
   Acetyl 4-Aminobenzoylglycine [extracellular space] ⇌ Acetyl 4-Aminobenzoylglycine [periplasm]

164. acetate diffusion extracellular to periplasm (ACtex)
   Acetate [extracellular space] ⇌ Acetate [periplasm]

165. acetate transporter, periplasmatic (ACtrpp)
   Acetate [periplasm] ⇌ Acetate [cytosol]

166. Adenosine diffusion extracellular to periplasm (ADNtex)
   Adenosine [extracellular space] ⇌ Adenosine [periplasm]

167. Adenosine Transport Cnt3, periplasmatic (ADNCNT3tcpp)
   Adenosine [periplasm] + proton [periplasm] ⇌ Adenosine [cytosol] + proton [cytosol]

168. Adenosylcobalamin diffusion extracellular to periplasm (ADOCBLtex)
   Adenosylcobalamin [extracellular space] ⇌ Adenosylcobalamin [periplasm]

169. Adenosylcobalamin transport via ABC system, periplasmatic (ADOCBLabcpp)
   Adenosylcobalamin [periplasm] + ATP [cytosol] + Water [cytosol] → Adenosylcobalamin [cytosol] + ADP [cytosol] + proton [cytosol] + hydrogenphosphate [cytosol]

170. Release of B12 by SIMPle Diffusion, periplasmatic (CBLTDepp)
   Adenosylcobalamin [cytosol] → Adenosylcobalamin [periplasm]

171. 2-Oxoglutarate diffusion extracellular to periplasm (AKGtex)
   2-Oxoglutarate [extracellular space] ⇌ 2-Oxoglutarate [periplasm]

172. 2-oxoglutarate reversible transport via symport, periplasmatic (AKGt2rpp)
   2-Oxoglutarate [periplasm] + proton [periplasm] ⇌ 2-Oxoglutarate [cytosol] + proton [cytosol]

173. L-alanyl-L-aspartate diffusion extracellular to periplasm (ALAASPtex)
   L-alanyl-L-aspartate [extracellular space] ⇌ L-alanyl-L-aspartate [periplasm]

174. L-alanyl-L-aspartate transport via ABC system, periplasmatic (ALAASPabcpp)
   L-alanyl-L-aspartate [periplasm] + ATP [cytosol] + Water [cytosol] → ADP [cytosol] + L-alanyl-L-aspartate [cytosol] + proton [cytosol] + hydrogenphosphate [cytosol]

175. L-alanyl-L-glutamine diffusion extracellular to periplasm (ALAGLNtex)
   L-alanyl-L-glutamine [extracellular space] ⇌ L-alanyl-L-glutamine [periplasm]

176. L-alanyl-L-glutamine transport via ABC system, periplasmatic (ALAGLNabcpp)
   L-alanyl-L-glutamine [periplasm] + ATP [cytosol] + Water [cytosol] → ADP [cytosol] + L-alanyl-L-glutamine [cytosol] + proton [cytosol] + hydrogenphosphate [cytosol]

177. L-alanyl-L-glutamate diffusion extracellular to periplasm (ALAGLUtex)
   L-alanyl-L-glutamate [extracellular space] ⇌ L-alanyl-L-glutamate [periplasm]